Tryptophan metabolism in an organism or community that the file does not name
Subsystem of gapfilled_cpd15560_c0 (C-CoMP-STC/GEM-mit1002), a genome-scale metabolic model of an organism or community that the file does not name. It holds 5 reactions and 3 genes.
The model file names no subsystems; reactions are grouped by the subsystem or pathway that their identifiers have in BiGG, VMH, KEGG or MetaCyc, so a group may be only a fragment of its pathway.

1. 3-Hydroxy-L-kynurenine hydrolase, EC 3.7.1.3
   H2O + 3-Hydroxy-L-kynurenine => L-Alanine + H+ + 3-Hydroxyanthranilate  (cytosol)
   Genes: 1609

2. L-Kynurenine hydrolase, EC 3.7.1.3
   H2O + L-Kynurenine <=> L-Alanine + H+ + Anthranilate  (cytosol)
   Genes: 1609

3. Indole-3-acetamide amidohydrolase, EC 3.5.1.4
   H2O + Indole-3-acetamide => NH3 + Indoleacetate  (cytosol)
   Genes: 3639

4. L-tryptophan:oxygen 2,3-oxidoreductase (decyclizing), EC 1.13.11.11, 1.13.11.52
   O2 + L-Tryptophan => N-Formylkynurenine  (cytosol)
   Genes: 1122

5. rxn02989
   2-Amino-3-carboxymuconate semialdehyde => H2O + Quinolinate  (cytosol)